iSlop (maureencarey/paradigm): Glycerolipid metabolism
Organism: an organism or community that the file does not name
73 reactions.
The model file names no subsystems; reactions are grouped by the subsystem or pathway that their identifiers have in BiGG, VMH, KEGG or MetaCyc, so a group may be only a fragment of its pathway.

- D-Glyceraldehyde + H+ + NADPH → Glycerol + NADP+ in the cytoplasm. Alcohol dehydrogenase  glycerol  NADP (EC 1.1.1.2, 1.1.1.21, 1.1.1.72, 1.1.1.372), no gene assigned. Rhea 23595, 23592; KEGG R01041; MetaNetX MNXR95711.
- Glycerol + NADP+ → Dihydroxyacetone + H+ + NADPH in the cytoplasm. Glycerol dehydrogenase  NADP dependent (EC 1.1.1.156), no gene assigned. Rhea 12756, 12754; KEGG R01039; MetaNetX MNXR100327.
- ATP + CoA + Octadecenoate (n-C18:1) → AMP + (11Z)-octadecenoyl-coa + Diphosphate in the cytoplasm. Long-chain acyl-CoA synthetase (18:1(11Z)), no gene assigned. MetaNetX MNXR138336.
- Glycerol 3-phosphate + (11Z)-octadecenoyl-coa → 1-octadec-11-enoyl-sn-glycerol 3-phosphate + CoA in the cytoplasm. Glycerol-3-phosphate: acyl-coa acyltransferase (18:1(11Z)), no gene assigned. MetaNetX MNXR138457.
- 1,2-Diacyl-sn-glycerol (1-hexadecanoyl,2-(11Z)-octadecenoyl, 16:0/18:1(11Z)) + 1-octadecanoyl,2-(9Z)-octadecenoyl-sn-glycerol 3-phosphate → 1-octadecanoyl-sn-glycerol 3-phosphate + Triacylglycerol (16:0/18:1(11Z)/18:1(9Z)) in the cytoplasm. Phospholipid: diacylglycerol acyltransferase (18:1(9Z)), no gene assigned. MetaNetX MNXR102907.
- 1,2-Diacyl-sn-glycerol (1-hexadecanoyl,2-(11Z)-octadecenoyl, 16:0/18:1(11Z)) + 1,2-di-(9Z)-octadecenoyl-sn-glycerol 3-phosphate → 1-octadec-9-enoyl-sn-glycerol 3-phosphate + Triacylglycerol (16:0/18:1(11Z)/18:1(9Z)) in the cytoplasm. Phospholipid: diacylglycerol acyltransferase (18:1(9Z)), no gene assigned. MetaNetX MNXR102909.
- 1,2-Diacyl-sn-glycerol (1-hexadecanoyl,2-(9Z)-octadecenoyl, 16:0/18:1(9Z)) + 1-(11Z)-octadecenoyl,2-hexadecanoyl-sn-glycerol 3-phosphate → 1-octadec-11-enoyl-sn-glycerol 3-phosphate + Triacylglycerol (16:0/18:1(9Z)/16:0) in the cytoplasm. Phospholipid: diacylglycerol acyltransferase (16:0), no gene assigned. MetaNetX MNXR102910.
- 1,2-Diacyl-sn-glycerol (1-hexadecanoyl,2-(9Z)-octadecenoyl, 16:0/18:1(9Z)) + 1-hexadecanoyl,2-(11Z)-octadecenoyl-sn-glycerol 3-phosphate → 1-hexadecanoyl-sn-glycerol 3-phosphate + Triacylglycerol (16:0/18:1(9Z)/18:1(11Z)) in the cytoplasm. Phospholipid: diacylglycerol acyltransferase (18:1(11Z)), no gene assigned. MetaNetX MNXR102912.
- 1,2-Diacyl-sn-glycerol (1-hexadecanoyl,2-(9Z)-octadecenoyl, 16:0/18:1(9Z)) + 1-(11Z)-octadecenoyl,2-(9Z)-octadecenoyl-sn-glycerol 3-phosphate → 1-octadec-11-enoyl-sn-glycerol 3-phosphate + Triacylglycerol (16:0/18:1(9Z)/18:1(9Z)) in the cytoplasm. Phospholipid: diacylglycerol acyltransferase (18:1(9Z)), no gene assigned. MetaNetX MNXR102917.
- 1,2-Diacyl-sn-glycerol (1-hexadecanoyl,2-(9Z)-octadecenoyl, 16:0/18:1(9Z)) + 1,2-di-(9Z)-octadecenoyl-sn-glycerol 3-phosphate → 1-octadec-9-enoyl-sn-glycerol 3-phosphate + Triacylglycerol (16:0/18:1(9Z)/18:1(9Z)) in the cytoplasm. Phospholipid: diacylglycerol acyltransferase (18:1(9Z)), no gene assigned. MetaNetX MNXR102918.
- 1,2-Diacyl-sn-glycerol (1-(11Z)-octadecenoyl,2-(9Z)-octadecenoyl, 18:1(11Z)/18:1(9Z)) + 1-(11Z)-octadecenoyl,2-hexadecanoyl-sn-glycerol 3-phosphate → 1-octadec-11-enoyl-sn-glycerol 3-phosphate + Triacylglycerol (18:1(11Z)/18:1(9Z)/16:0) in the cytoplasm. Phospholipid: diacylglycerol acyltransferase (16:0), no gene assigned. MetaNetX MNXR102937.
- 1,2-Diacyl-sn-glycerol (1-(11Z)-octadecenoyl,2-(9Z)-octadecenoyl, 18:1(11Z)/18:1(9Z)) + 1-(9Z)-octadecenoyl,2-hexadecanoyl-sn-glycerol 3-phosphate → 1-octadec-9-enoyl-sn-glycerol 3-phosphate + Triacylglycerol (18:1(11Z)/18:1(9Z)/16:0) in the cytoplasm. Phospholipid: diacylglycerol acyltransferase (16:0), no gene assigned. MetaNetX MNXR102938.
- 1,2-Diacyl-sn-glycerol (1-(11Z)-octadecenoyl,2-(9Z)-octadecenoyl, 18:1(11Z)/18:1(9Z)) + 1-hexadecanoyl,2-(11Z)-octadecenoyl-sn-glycerol 3-phosphate → 1-hexadecanoyl-sn-glycerol 3-phosphate + Triacylglycerol (18:1(11Z)/18:1(9Z)/18:1(11Z)) in the cytoplasm. Phospholipid: diacylglycerol acyltransferase (18:1(11Z)), no gene assigned. MetaNetX MNXR102939.
- 1,2-Diacyl-sn-glycerol (1-(9Z)-octadecenoyl,2-(11Z)-octadecenoyl, 18:1(9Z)/18:1(11Z)) + 1-(11Z)-octadecenoyl,2-hexadecanoyl-sn-glycerol 3-phosphate → 1-octadec-11-enoyl-sn-glycerol 3-phosphate + Triacylglycerol (18:1(9Z)/18:1(11Z)/16:0) in the cytoplasm. Phospholipid: diacylglycerol acyltransferase (16:0), no gene assigned. MetaNetX MNXR102946.
- 1,2-Diacyl-sn-glycerol (1-(9Z)-octadecenoyl,2-(11Z)-octadecenoyl, 18:1(9Z)/18:1(11Z)) + 1-hexadecanoyl,2-(9Z)-octadecenoyl-sn-glycerol 3-phosphate → 1-hexadecanoyl-sn-glycerol 3-phosphate + Triacylglycerol (18:1(9Z)/18:1(11Z)/18:1(9Z)) in the cytoplasm. Phospholipid: diacylglycerol acyltransferase (18:1(9Z)), no gene assigned. MetaNetX MNXR102951.
- 1,2-Diacyl-sn-glycerol (1-(9Z)-octadecenoyl,2-(11Z)-octadecenoyl, 18:1(9Z)/18:1(11Z)) + 1,2-di-(9Z)-octadecenoyl-sn-glycerol 3-phosphate → 1-octadec-9-enoyl-sn-glycerol 3-phosphate + Triacylglycerol (18:1(9Z)/18:1(11Z)/18:1(9Z)) in the cytoplasm. Phospholipid: diacylglycerol acyltransferase (18:1(9Z)), no gene assigned. MetaNetX MNXR102954.
- 1,2-Diacyl-sn-glycerol (1,2-di-(9Z)-octadecenoyl, 18:1(9Z)/18:1(9Z)) + 1-hexadecanoyl,2-(11Z)-octadecenoyl-sn-glycerol 3-phosphate → 1-hexadecanoyl-sn-glycerol 3-phosphate + Triacylglycerol (18:1(9Z)/18:1(9Z)/18:1(11Z)) in the cytoplasm. Phospholipid: diacylglycerol acyltransferase (18:1(11Z)), no gene assigned. MetaNetX MNXR102957.
- 1,2-Diacyl-sn-glycerol (1,2-di-(9Z)-octadecenoyl, 18:1(9Z)/18:1(9Z)) + 1-(11Z)-octadecenoyl,2-(11Z)-octadecenoyl-sn-glycerol 3-phosphate → 1-octadec-11-enoyl-sn-glycerol 3-phosphate + Triacylglycerol (18:1(9Z)/18:1(9Z)/18:1(11Z)) in the cytoplasm. Phospholipid: diacylglycerol acyltransferase (18:1(11Z)), no gene assigned. MetaNetX MNXR102958.
- 1,2-Diacyl-sn-glycerol (1,2-di-(9Z)-octadecenoyl, 18:1(9Z)/18:1(9Z)) + 1-(9Z)-octadecenoyl,2-(11Z)-octadecenoyl-sn-glycerol 3-phosphate → 1-octadec-9-enoyl-sn-glycerol 3-phosphate + Triacylglycerol (18:1(9Z)/18:1(9Z)/18:1(11Z)) in the cytoplasm. Phospholipid: diacylglycerol acyltransferase (18:1(11Z)), no gene assigned. MetaNetX MNXR102959.
- Glycerol 3-phosphate + Palmitoyl-CoA (n-C16:0CoA) → 1-hexadecanoyl-sn-glycerol 3-phosphate + CoA in the cytoplasm. Glycerol-3-phosphate: acyl-coa acyltransferase (16:0) (EC 2.3.1.15), no gene assigned. MetaNetX MNXR99858.
- 1,2-Diacyl-sn-glycerol (1-hexadecanoyl,2-(11Z)-octadecenoyl, 16:0/18:1(11Z)) + 1-(11Z)-octadecenoyl,2-hexadecanoyl-sn-glycerol 3-phosphate → 1-octadec-11-enoyl-sn-glycerol 3-phosphate + Triacylglycerol (16:0/18:1(11Z)/16:0) in the cytoplasm. Phospholipid: diacylglycerol acyltransferase (16:0), no gene assigned. MetaNetX MNXR102901.
- 1,2-Diacyl-sn-glycerol (1-hexadecanoyl,2-(11Z)-octadecenoyl, 16:0/18:1(11Z)) + 1-(9Z)-octadecenoyl,2-hexadecanoyl-sn-glycerol 3-phosphate → 1-octadec-9-enoyl-sn-glycerol 3-phosphate + Triacylglycerol (16:0/18:1(11Z)/16:0) in the cytoplasm. Phospholipid: diacylglycerol acyltransferase (16:0), no gene assigned. MetaNetX MNXR102902.
- 1,2-Diacyl-sn-glycerol (1-hexadecanoyl,2-(9Z)-octadecenoyl, 16:0/18:1(9Z)) + 1-(11Z)-octadecenoyl,2-(11Z)-octadecenoyl-sn-glycerol 3-phosphate → 1-octadec-11-enoyl-sn-glycerol 3-phosphate + Triacylglycerol (16:0/18:1(9Z)/18:1(11Z)) in the cytoplasm. Phospholipid: diacylglycerol acyltransferase (18:1(11Z)), no gene assigned. MetaNetX MNXR102913.
- 1,2-Diacyl-sn-glycerol (1-hexadecanoyl,2-(9Z)-octadecenoyl, 16:0/18:1(9Z)) + 1-(9Z)-octadecenoyl,2-(11Z)-octadecenoyl-sn-glycerol 3-phosphate → 1-octadec-9-enoyl-sn-glycerol 3-phosphate + Triacylglycerol (16:0/18:1(9Z)/18:1(11Z)) in the cytoplasm. Phospholipid: diacylglycerol acyltransferase (18:1(11Z)), no gene assigned. MetaNetX MNXR102914.
- 1,2-Diacyl-sn-glycerol (1-octadecanoyl,2-(9Z)-octadecenoyl, 18:0/18:1(9Z)) + 1-hexadecanoyl,2-(11Z)-octadecenoyl-sn-glycerol 3-phosphate → 1-hexadecanoyl-sn-glycerol 3-phosphate + Triacylglycerol (18:0/18:1(9Z)/18:1(11Z)) in the cytoplasm. Phospholipid: diacylglycerol acyltransferase (18:1(11Z)), no gene assigned. MetaNetX MNXR102921.
- 1,2-Diacyl-sn-glycerol (1-octadecanoyl,2-(9Z)-octadecenoyl, 18:0/18:1(9Z)) + 1-(11Z)-octadecenoyl,2-(9Z)-octadecenoyl-sn-glycerol 3-phosphate → 1-octadec-11-enoyl-sn-glycerol 3-phosphate + Triacylglycerol (18:0/18:1(9Z)/18:1(9Z)) in the cytoplasm. Phospholipid: diacylglycerol acyltransferase (18:1(9Z)), no gene assigned. MetaNetX MNXR102926.
- 1,2-Diacyl-sn-glycerol (1,2-di-(11Z)-octadecenoyl, 18:1(11Z)/18:1(11Z)) + 1-(11Z)-octadecenoyl,2-hexadecanoyl-sn-glycerol 3-phosphate → 1-octadec-11-enoyl-sn-glycerol 3-phosphate + Triacylglycerol (18:1(11Z)/18:1(11Z)/16:0) in the cytoplasm. Phospholipid: diacylglycerol acyltransferase (16:0), no gene assigned. MetaNetX MNXR102928.
- 1,2-Diacyl-sn-glycerol (1,2-di-(11Z)-octadecenoyl, 18:1(11Z)/18:1(11Z)) + 1-(11Z)-octadecenoyl,2-(11Z)-octadecenoyl-sn-glycerol 3-phosphate → 1-octadec-11-enoyl-sn-glycerol 3-phosphate + Triacylglycerol (18:1(11Z)/18:1(11Z)/18:1(11Z)) in the cytoplasm. Phospholipid: diacylglycerol acyltransferase (18:1(11Z)), no gene assigned. MetaNetX MNXR102931.
- 1,2-Diacyl-sn-glycerol (1,2-di-(11Z)-octadecenoyl, 18:1(11Z)/18:1(11Z)) + 1,2-di-(9Z)-octadecenoyl-sn-glycerol 3-phosphate → 1-octadec-9-enoyl-sn-glycerol 3-phosphate + Triacylglycerol (18:1(11Z)/18:1(11Z)/18:1(9Z)) in the cytoplasm. Phospholipid: diacylglycerol acyltransferase (18:1(9Z)), no gene assigned. MetaNetX MNXR102936.
- 1,2-Diacyl-sn-glycerol (1-(11Z)-octadecenoyl,2-(9Z)-octadecenoyl, 18:1(11Z)/18:1(9Z)) + 1-hexadecanoyl,2-(9Z)-octadecenoyl-sn-glycerol 3-phosphate → 1-hexadecanoyl-sn-glycerol 3-phosphate + Triacylglycerol (18:1(11Z)/18:1(9Z)/18:1(9Z)) in the cytoplasm. Phospholipid: diacylglycerol acyltransferase (18:1(9Z)), no gene assigned. MetaNetX MNXR102942.
- 1,2-Diacyl-sn-glycerol (1-(11Z)-octadecenoyl,2-(9Z)-octadecenoyl, 18:1(11Z)/18:1(9Z)) + 1-(11Z)-octadecenoyl,2-(9Z)-octadecenoyl-sn-glycerol 3-phosphate → 1-octadec-11-enoyl-sn-glycerol 3-phosphate + Triacylglycerol (18:1(11Z)/18:1(9Z)/18:1(9Z)) in the cytoplasm. Phospholipid: diacylglycerol acyltransferase (18:1(9Z)), no gene assigned. MetaNetX MNXR102944.
- 1,2-Diacyl-sn-glycerol (1-(11Z)-octadecenoyl,2-(9Z)-octadecenoyl, 18:1(11Z)/18:1(9Z)) + 1,2-di-(9Z)-octadecenoyl-sn-glycerol 3-phosphate → 1-octadec-9-enoyl-sn-glycerol 3-phosphate + Triacylglycerol (18:1(11Z)/18:1(9Z)/18:1(9Z)) in the cytoplasm. Phospholipid: diacylglycerol acyltransferase (18:1(9Z)), no gene assigned. MetaNetX MNXR102945.
- 1,2-Diacyl-sn-glycerol (1-(9Z)-octadecenoyl,2-(11Z)-octadecenoyl, 18:1(9Z)/18:1(11Z)) + 1-octadecanoyl,2-(9Z)-octadecenoyl-sn-glycerol 3-phosphate → 1-octadecanoyl-sn-glycerol 3-phosphate + Triacylglycerol (18:1(9Z)/18:1(11Z)/18:1(9Z)) in the cytoplasm. Phospholipid: diacylglycerol acyltransferase (18:1(9Z)), no gene assigned. MetaNetX MNXR102952.
- 1,2-Diacyl-sn-glycerol (1,2-di-(9Z)-octadecenoyl, 18:1(9Z)/18:1(9Z)) + 1-(11Z)-octadecenoyl,2-hexadecanoyl-sn-glycerol 3-phosphate → 1-octadec-11-enoyl-sn-glycerol 3-phosphate + Triacylglycerol (18:1(9Z)/18:1(9Z)/16:0) in the cytoplasm. Phospholipid: diacylglycerol acyltransferase (16:0), no gene assigned. MetaNetX MNXR102955.
- 1,2-Diacyl-sn-glycerol (1,2-di-(9Z)-octadecenoyl, 18:1(9Z)/18:1(9Z)) + 1-hexadecanoyl,2-(9Z)-octadecenoyl-sn-glycerol 3-phosphate → 1-hexadecanoyl-sn-glycerol 3-phosphate + Triacylglycerol (18:1(9Z)/18:1(9Z)/18:1(9Z)) in the cytoplasm. Phospholipid: diacylglycerol acyltransferase (18:1(9Z)), no gene assigned. MetaNetX MNXR102960.
- 1,2-Diacyl-sn-glycerol (1,2-di-(9Z)-octadecenoyl, 18:1(9Z)/18:1(9Z)) + 1-octadecanoyl,2-(9Z)-octadecenoyl-sn-glycerol 3-phosphate → 1-octadecanoyl-sn-glycerol 3-phosphate + Triacylglycerol (18:1(9Z)/18:1(9Z)/18:1(9Z)) in the cytoplasm. Phospholipid: diacylglycerol acyltransferase (18:1(9Z)), no gene assigned. MetaNetX MNXR102961.
- 1,2-Diacyl-sn-glycerol (1,2-di-(9Z)-octadecenoyl, 18:1(9Z)/18:1(9Z)) + 1-(11Z)-octadecenoyl,2-(9Z)-octadecenoyl-sn-glycerol 3-phosphate → 1-octadec-11-enoyl-sn-glycerol 3-phosphate + Triacylglycerol (18:1(9Z)/18:1(9Z)/18:1(9Z)) in the cytoplasm. Phospholipid: diacylglycerol acyltransferase (18:1(9Z)), no gene assigned. MetaNetX MNXR102962.
- 1,2-Diacyl-sn-glycerol (1,2-di-(9Z)-octadecenoyl, 18:1(9Z)/18:1(9Z)) + 1,2-di-(9Z)-octadecenoyl-sn-glycerol 3-phosphate → 1-octadec-9-enoyl-sn-glycerol 3-phosphate + Triacylglycerol (18:1(9Z)/18:1(9Z)/18:1(9Z)) in the cytoplasm. Phospholipid: diacylglycerol acyltransferase (18:1(9Z)), no gene assigned. MetaNetX MNXR102963.
- 1 2 Diacylglycerol yeast specific + Phosphatidylcholine yeast specific → 1 Acyl sn glycerol 3 phosphocholine yeast specific + Triglyceride yeast specific in the cytoplasm. Phosphatidylcholine diacylglycerol acyltransferase, no gene assigned. MetaNetX MNXR102400.
- ATP + CoA + Octadecenoate (18:1(9Z)) → AMP + (9Z)-octadecenoyl-coa + Diphosphate in the cytoplasm. Long-chain acyl-CoA synthetase (18:1(9Z)), no gene assigned. MetaNetX MNXR99172.
- Glycerol 3-phosphate + (9Z)-octadecenoyl-coa → 1-octadec-9-enoyl-sn-glycerol 3-phosphate + CoA in the cytoplasm. Glycerol-3-phosphate: acyl-coa acyltransferase (18:1(9Z)), no gene assigned. MetaNetX MNXR99863.
- 1,2-Diacyl-sn-glycerol (1-hexadecanoyl,2-(11Z)-octadecenoyl, 16:0/18:1(11Z)) + 1-hexadecanoyl,2-(11Z)-octadecenoyl-sn-glycerol 3-phosphate → 1-hexadecanoyl-sn-glycerol 3-phosphate + Triacylglycerol (16:0/18:1(11Z)/18:1(11Z)) in the cytoplasm. Phospholipid: diacylglycerol acyltransferase (18:1(11Z)), no gene assigned. MetaNetX MNXR102903.
- 1,2-Diacyl-sn-glycerol (1-hexadecanoyl,2-(11Z)-octadecenoyl, 16:0/18:1(11Z)) + 1-(11Z)-octadecenoyl,2-(11Z)-octadecenoyl-sn-glycerol 3-phosphate → 1-octadec-11-enoyl-sn-glycerol 3-phosphate + Triacylglycerol (16:0/18:1(11Z)/18:1(11Z)) in the cytoplasm. Phospholipid: diacylglycerol acyltransferase (18:1(11Z)), no gene assigned. MetaNetX MNXR102904.
- 1,2-Diacyl-sn-glycerol (1-hexadecanoyl,2-(11Z)-octadecenoyl, 16:0/18:1(11Z)) + 1-(11Z)-octadecenoyl,2-(9Z)-octadecenoyl-sn-glycerol 3-phosphate → 1-octadec-11-enoyl-sn-glycerol 3-phosphate + Triacylglycerol (16:0/18:1(11Z)/18:1(9Z)) in the cytoplasm. Phospholipid: diacylglycerol acyltransferase (18:1(9Z)), no gene assigned. MetaNetX MNXR102908.
- 1,2-Diacyl-sn-glycerol (1-octadecanoyl,2-(9Z)-octadecenoyl, 18:0/18:1(9Z)) + 1-octadecanoyl,2-(9Z)-octadecenoyl-sn-glycerol 3-phosphate → 1-octadecanoyl-sn-glycerol 3-phosphate + Triacylglycerol (18:0/18:1(9Z)/18:1(9Z)) in the cytoplasm. Phospholipid: diacylglycerol acyltransferase (18:1(9Z)), no gene assigned. MetaNetX MNXR102925.
- 1,2-Diacyl-sn-glycerol (1,2-di-(11Z)-octadecenoyl, 18:1(11Z)/18:1(11Z)) + 1-(11Z)-octadecenoyl,2-(9Z)-octadecenoyl-sn-glycerol 3-phosphate → 1-octadec-11-enoyl-sn-glycerol 3-phosphate + Triacylglycerol (18:1(11Z)/18:1(11Z)/18:1(9Z)) in the cytoplasm. Phospholipid: diacylglycerol acyltransferase (18:1(9Z)), no gene assigned. MetaNetX MNXR102935.
- 1,2-Diacyl-sn-glycerol (1-(11Z)-octadecenoyl,2-(9Z)-octadecenoyl, 18:1(11Z)/18:1(9Z)) + 1-(11Z)-octadecenoyl,2-(11Z)-octadecenoyl-sn-glycerol 3-phosphate → 1-octadec-11-enoyl-sn-glycerol 3-phosphate + Triacylglycerol (18:1(11Z)/18:1(9Z)/18:1(11Z)) in the cytoplasm. Phospholipid: diacylglycerol acyltransferase (18:1(11Z)), no gene assigned. MetaNetX MNXR102940.
- 1,2-Diacyl-sn-glycerol (1-(11Z)-octadecenoyl,2-(9Z)-octadecenoyl, 18:1(11Z)/18:1(9Z)) + 1-(9Z)-octadecenoyl,2-(11Z)-octadecenoyl-sn-glycerol 3-phosphate → 1-octadec-9-enoyl-sn-glycerol 3-phosphate + Triacylglycerol (18:1(11Z)/18:1(9Z)/18:1(11Z)) in the cytoplasm. Phospholipid: diacylglycerol acyltransferase (18:1(11Z)), no gene assigned. MetaNetX MNXR102941.
- 1,2-Diacyl-sn-glycerol (1-(9Z)-octadecenoyl,2-(11Z)-octadecenoyl, 18:1(9Z)/18:1(11Z)) + 1-(9Z)-octadecenoyl,2-hexadecanoyl-sn-glycerol 3-phosphate → 1-octadec-9-enoyl-sn-glycerol 3-phosphate + Triacylglycerol (18:1(9Z)/18:1(11Z)/16:0) in the cytoplasm. Phospholipid: diacylglycerol acyltransferase (16:0), no gene assigned. MetaNetX MNXR102947.
- 1,2-Diacyl-sn-glycerol (1-(9Z)-octadecenoyl,2-(11Z)-octadecenoyl, 18:1(9Z)/18:1(11Z)) + 1-hexadecanoyl,2-(11Z)-octadecenoyl-sn-glycerol 3-phosphate → 1-hexadecanoyl-sn-glycerol 3-phosphate + Triacylglycerol (18:1(9Z)/18:1(11Z)/18:1(11Z)) in the cytoplasm. Phospholipid: diacylglycerol acyltransferase (18:1(11Z)), no gene assigned. MetaNetX MNXR102948.
- 1,2-Diacyl-sn-glycerol (1-(9Z)-octadecenoyl,2-(11Z)-octadecenoyl, 18:1(9Z)/18:1(11Z)) + 1-(9Z)-octadecenoyl,2-(11Z)-octadecenoyl-sn-glycerol 3-phosphate → 1-octadec-9-enoyl-sn-glycerol 3-phosphate + Triacylglycerol (18:1(9Z)/18:1(11Z)/18:1(11Z)) in the cytoplasm. Phospholipid: diacylglycerol acyltransferase (18:1(11Z)), no gene assigned. MetaNetX MNXR102950.
- 1,2-Diacyl-sn-glycerol (1-(9Z)-octadecenoyl,2-(11Z)-octadecenoyl, 18:1(9Z)/18:1(11Z)) + 1-(11Z)-octadecenoyl,2-(9Z)-octadecenoyl-sn-glycerol 3-phosphate → 1-octadec-11-enoyl-sn-glycerol 3-phosphate + Triacylglycerol (18:1(9Z)/18:1(11Z)/18:1(9Z)) in the cytoplasm. Phospholipid: diacylglycerol acyltransferase (18:1(9Z)), no gene assigned. MetaNetX MNXR102953.
- ATP + CoA + Octadecanoate (n-C18:0) → AMP + Octadecanoyl-coa + Diphosphate in the cytoplasm. Long-chain acyl-CoA synthetase (18:0), no gene assigned. MetaNetX MNXR137208.
- Glycerol 3-phosphate + Octadecanoyl-coa → 1-octadecanoyl-sn-glycerol 3-phosphate + CoA in the cytoplasm. Glycerol-3-phosphate: acyl-coa acyltransferase (18:0), no gene assigned. MetaNetX MNXR138456.
- 1,2-Diacyl-sn-glycerol (1-hexadecanoyl,2-(11Z)-octadecenoyl, 16:0/18:1(11Z)) + 1-(9Z)-octadecenoyl,2-(11Z)-octadecenoyl-sn-glycerol 3-phosphate → 1-octadec-9-enoyl-sn-glycerol 3-phosphate + Triacylglycerol (16:0/18:1(11Z)/18:1(11Z)) in the cytoplasm. Phospholipid: diacylglycerol acyltransferase (18:1(11Z)), no gene assigned. MetaNetX MNXR102905.
- 1,2-Diacyl-sn-glycerol (1-hexadecanoyl,2-(11Z)-octadecenoyl, 16:0/18:1(11Z)) + 1-hexadecanoyl,2-(9Z)-octadecenoyl-sn-glycerol 3-phosphate → 1-hexadecanoyl-sn-glycerol 3-phosphate + Triacylglycerol (16:0/18:1(11Z)/18:1(9Z)) in the cytoplasm. Phospholipid: diacylglycerol acyltransferase (18:1(9Z)), no gene assigned. MetaNetX MNXR102906.
- 1,2-Diacyl-sn-glycerol (1-hexadecanoyl,2-(9Z)-octadecenoyl, 16:0/18:1(9Z)) + 1-(9Z)-octadecenoyl,2-hexadecanoyl-sn-glycerol 3-phosphate → 1-octadec-9-enoyl-sn-glycerol 3-phosphate + Triacylglycerol (16:0/18:1(9Z)/16:0) in the cytoplasm. Phospholipid: diacylglycerol acyltransferase (16:0), no gene assigned. MetaNetX MNXR102911.
- 1,2-Diacyl-sn-glycerol (1-hexadecanoyl,2-(9Z)-octadecenoyl, 16:0/18:1(9Z)) + 1-hexadecanoyl,2-(9Z)-octadecenoyl-sn-glycerol 3-phosphate → 1-hexadecanoyl-sn-glycerol 3-phosphate + Triacylglycerol (16:0/18:1(9Z)/18:1(9Z)) in the cytoplasm. Phospholipid: diacylglycerol acyltransferase (18:1(9Z)), no gene assigned. MetaNetX MNXR102915.
- 1,2-Diacyl-sn-glycerol (1-hexadecanoyl,2-(9Z)-octadecenoyl, 16:0/18:1(9Z)) + 1-octadecanoyl,2-(9Z)-octadecenoyl-sn-glycerol 3-phosphate → 1-octadecanoyl-sn-glycerol 3-phosphate + Triacylglycerol (16:0/18:1(9Z)/18:1(9Z)) in the cytoplasm. Phospholipid: diacylglycerol acyltransferase (18:1(9Z)), no gene assigned. MetaNetX MNXR102916.
- 1,2-Diacyl-sn-glycerol (1-octadecanoyl,2-(9Z)-octadecenoyl, 18:0/18:1(9Z)) + 1-(11Z)-octadecenoyl,2-hexadecanoyl-sn-glycerol 3-phosphate → 1-octadec-11-enoyl-sn-glycerol 3-phosphate + Triacylglycerol (18:0/18:1(9Z)/16:0) in the cytoplasm. Phospholipid: diacylglycerol acyltransferase (16:0), no gene assigned. MetaNetX MNXR102919.
- 1,2-Diacyl-sn-glycerol (1-octadecanoyl,2-(9Z)-octadecenoyl, 18:0/18:1(9Z)) + 1-(9Z)-octadecenoyl,2-hexadecanoyl-sn-glycerol 3-phosphate → 1-octadec-9-enoyl-sn-glycerol 3-phosphate + Triacylglycerol (18:0/18:1(9Z)/16:0) in the cytoplasm. Phospholipid: diacylglycerol acyltransferase (16:0), no gene assigned. MetaNetX MNXR102920.
- 1,2-Diacyl-sn-glycerol (1-octadecanoyl,2-(9Z)-octadecenoyl, 18:0/18:1(9Z)) + 1-(11Z)-octadecenoyl,2-(11Z)-octadecenoyl-sn-glycerol 3-phosphate → 1-octadec-11-enoyl-sn-glycerol 3-phosphate + Triacylglycerol (18:0/18:1(9Z)/18:1(11Z)) in the cytoplasm. Phospholipid: diacylglycerol acyltransferase (18:1(11Z)), no gene assigned. MetaNetX MNXR102922.
- 1,2-Diacyl-sn-glycerol (1-octadecanoyl,2-(9Z)-octadecenoyl, 18:0/18:1(9Z)) + 1-(9Z)-octadecenoyl,2-(11Z)-octadecenoyl-sn-glycerol 3-phosphate → 1-octadec-9-enoyl-sn-glycerol 3-phosphate + Triacylglycerol (18:0/18:1(9Z)/18:1(11Z)) in the cytoplasm. Phospholipid: diacylglycerol acyltransferase (18:1(11Z)), no gene assigned. MetaNetX MNXR102923.
- 1,2-Diacyl-sn-glycerol (1-octadecanoyl,2-(9Z)-octadecenoyl, 18:0/18:1(9Z)) + 1-hexadecanoyl,2-(9Z)-octadecenoyl-sn-glycerol 3-phosphate → 1-hexadecanoyl-sn-glycerol 3-phosphate + Triacylglycerol (18:0/18:1(9Z)/18:1(9Z)) in the cytoplasm. Phospholipid: diacylglycerol acyltransferase (18:1(9Z)), no gene assigned. MetaNetX MNXR102924.
- 1,2-Diacyl-sn-glycerol (1-octadecanoyl,2-(9Z)-octadecenoyl, 18:0/18:1(9Z)) + 1,2-di-(9Z)-octadecenoyl-sn-glycerol 3-phosphate → 1-octadec-9-enoyl-sn-glycerol 3-phosphate + Triacylglycerol (18:0/18:1(9Z)/18:1(9Z)) in the cytoplasm. Phospholipid: diacylglycerol acyltransferase (18:1(9Z)), no gene assigned. MetaNetX MNXR102927.
- 1,2-Diacyl-sn-glycerol (1,2-di-(11Z)-octadecenoyl, 18:1(11Z)/18:1(11Z)) + 1-(9Z)-octadecenoyl,2-hexadecanoyl-sn-glycerol 3-phosphate → 1-octadec-9-enoyl-sn-glycerol 3-phosphate + Triacylglycerol (18:1(11Z)/18:1(11Z)/16:0) in the cytoplasm. Phospholipid: diacylglycerol acyltransferase (16:0), no gene assigned. MetaNetX MNXR102929.
- 1,2-Diacyl-sn-glycerol (1,2-di-(11Z)-octadecenoyl, 18:1(11Z)/18:1(11Z)) + 1-hexadecanoyl,2-(11Z)-octadecenoyl-sn-glycerol 3-phosphate → 1-hexadecanoyl-sn-glycerol 3-phosphate + Triacylglycerol (18:1(11Z)/18:1(11Z)/18:1(11Z)) in the cytoplasm. Phospholipid: diacylglycerol acyltransferase (18:1(11Z)), no gene assigned. MetaNetX MNXR102930.
- 1,2-Diacyl-sn-glycerol (1,2-di-(11Z)-octadecenoyl, 18:1(11Z)/18:1(11Z)) + 1-(9Z)-octadecenoyl,2-(11Z)-octadecenoyl-sn-glycerol 3-phosphate → 1-octadec-9-enoyl-sn-glycerol 3-phosphate + Triacylglycerol (18:1(11Z)/18:1(11Z)/18:1(11Z)) in the cytoplasm. Phospholipid: diacylglycerol acyltransferase (18:1(11Z)), no gene assigned. MetaNetX MNXR102932.
- 1,2-Diacyl-sn-glycerol (1,2-di-(11Z)-octadecenoyl, 18:1(11Z)/18:1(11Z)) + 1-hexadecanoyl,2-(9Z)-octadecenoyl-sn-glycerol 3-phosphate → 1-hexadecanoyl-sn-glycerol 3-phosphate + Triacylglycerol (18:1(11Z)/18:1(11Z)/18:1(9Z)) in the cytoplasm. Phospholipid: diacylglycerol acyltransferase (18:1(9Z)), no gene assigned. MetaNetX MNXR102933.
- 1,2-Diacyl-sn-glycerol (1,2-di-(11Z)-octadecenoyl, 18:1(11Z)/18:1(11Z)) + 1-octadecanoyl,2-(9Z)-octadecenoyl-sn-glycerol 3-phosphate → 1-octadecanoyl-sn-glycerol 3-phosphate + Triacylglycerol (18:1(11Z)/18:1(11Z)/18:1(9Z)) in the cytoplasm. Phospholipid: diacylglycerol acyltransferase (18:1(9Z)), no gene assigned. MetaNetX MNXR102934.
- 1,2-Diacyl-sn-glycerol (1-(11Z)-octadecenoyl,2-(9Z)-octadecenoyl, 18:1(11Z)/18:1(9Z)) + 1-octadecanoyl,2-(9Z)-octadecenoyl-sn-glycerol 3-phosphate → 1-octadecanoyl-sn-glycerol 3-phosphate + Triacylglycerol (18:1(11Z)/18:1(9Z)/18:1(9Z)) in the cytoplasm. Phospholipid: diacylglycerol acyltransferase (18:1(9Z)), no gene assigned. MetaNetX MNXR102943.
- 1,2-Diacyl-sn-glycerol (1-(9Z)-octadecenoyl,2-(11Z)-octadecenoyl, 18:1(9Z)/18:1(11Z)) + 1-(11Z)-octadecenoyl,2-(11Z)-octadecenoyl-sn-glycerol 3-phosphate → 1-octadec-11-enoyl-sn-glycerol 3-phosphate + Triacylglycerol (18:1(9Z)/18:1(11Z)/18:1(11Z)) in the cytoplasm. Phospholipid: diacylglycerol acyltransferase (18:1(11Z)), no gene assigned. MetaNetX MNXR102949.
- 1,2-Diacyl-sn-glycerol (1,2-di-(9Z)-octadecenoyl, 18:1(9Z)/18:1(9Z)) + 1-(9Z)-octadecenoyl,2-hexadecanoyl-sn-glycerol 3-phosphate → 1-octadec-9-enoyl-sn-glycerol 3-phosphate + Triacylglycerol (18:1(9Z)/18:1(9Z)/16:0) in the cytoplasm. Phospholipid: diacylglycerol acyltransferase (16:0), no gene assigned. MetaNetX MNXR102956.